One subsystem of AGORA2 Escherichia coli STEC C165 02, a genome-scale metabolic model of Escherichia coli STEC C165 02, version 2.01: 18 reactions and 17 genes.

1. L-aspartate oxidase, EC 1.4.3.16
   L-aspartate + Water + O2 => Hydrogen peroxide + Ammonium + Oxaloacetate  (cytosol)
   Genes: BD21_RS16760
   MetaNetX MNXR81763

2. L-aspartate oxidase, EC 1.4.3.16
   L-aspartate + Fumarate => proton + Iminoaspartate + Succinate  (cytosol)

3. quinolinate synthase, EC 4.1.99.-
   Dihydroxyacetone phosphate + Iminoaspartate => 2 Water + hydrogenphosphate + quinolinate(2-)  (cytosol)
   Genes: 754085.3.1234.peg
   MetaNetX MNXR84092

4. Nicotinate-Nucleotide Diphosphorylase (Carboxylating), EC 2.4.2.19
   2 proton + 5-Phospho-alpha-D-ribose 1-diphosphate + quinolinate(2-) => Carbon dioxide + Nicotinate D-ribonucleotide + Diphosphate  (cytosol)
   Genes: 754085.3.636.peg
   Rhea 12736; KEGG R03348; MetaNetX MNXR101980

5. Nicotinate-Nucleotide Adenylyltransferase, EC 2.7.7.1, 2.7.7.18
   ATP + proton + Nicotinate D-ribonucleotide => Deamino-NAD+ + Diphosphate  (cytosol)
   Genes: 754085.3.1132.peg
   Rhea 22863; KEGG R03005; MetaNetX MNXR101978

6. NAD synthase (nh3), EC 6.3.1.5, 6.3.5.1
   ATP + Deamino-NAD+ + Ammonium => AMP + proton + Nicotinamide adenine dinucleotide + Diphosphate  (cytosol)
   Genes: 754085.3.2274.peg
   Rhea 21191; KEGG R00189; MetaNetX MNXR101897

7. Nicotinate-nucleotide dimethylbenzimidazole phosphoribosyltransferase, EC 2.4.2.21
   5,6-Dimethylbenzimidazole + Nicotinate D-ribonucleotide => N1-(5-Phospho-alpha-D-ribosyl)-5,6-dimethylbenzimidazole + proton + Nicotinate  (cytosol)
   Genes: BD21_RS13745
   MetaNetX MNXR3837

8. NAPRTase, EC 2.4.2.11
   proton + Nicotinate + 5-Phospho-alpha-D-ribose 1-diphosphate => Nicotinate D-ribonucleotide + Diphosphate  (cytosol)
   Genes: BD21_RS08080
   MetaNetX MNXR101910

9. Nicotinate D-Ribonucleotide Phosphohydrolase, EC 3.1.3.-, 3.1.3.5
   Water + Nicotinate D-ribonucleotide => Nicotinate D-ribonucleoside + hydrogenphosphate  (cytosol)
   Genes: BD21_RS05065 or BD21_RS24780
   Rhea 30938; KEGG R03346; MetaNetX MNXR102027

10. nucleotide phosphatase, EC 2.4.2.1
   proton + Nicotinate + alpha-D-Ribose 1-phosphate <=> Nicotinate D-ribonucleoside + hydrogenphosphate  (cytosol)
   Genes: BD21_RS02580
   MetaNetX MNXR3856

11. L-aspartate oxidase, EC 1.4.3.16
   L-aspartate + O2 => Hydrogen peroxide + proton + Iminoaspartate  (cytosol)
   Genes: 754085.3.3241.peg
   MetaNetX MNXR81767

12. NAD Kinase, EC 2.7.1.23
   ATP + Nicotinamide adenine dinucleotide => ADP + proton + Nicotinamide adenine dinucleotide phosphate  (cytosol)
   Genes: BD21_RS16985
   Rhea 18632; KEGG R00104; MetaNetX MNXR101882

13. NAD kinase (dTTP), EC 2.7.1.23
   dTTP + Nicotinamide adenine dinucleotide => dTDP + proton + Nicotinamide adenine dinucleotide phosphate  (cytosol)
   Genes: BD21_RS16985
   MetaNetX MNXR94325

14. nicotinamide-nucleotide adenylyltransferase, EC 2.7.7.1, 2.7.7.18
   ATP + proton + NMN => Nicotinamide adenine dinucleotide + Diphosphate  (cytosol)
   Genes: BD21_RS02610
   Rhea 21363; KEGG R00137; MetaNetX MNXR95841

15. NMN phosphatase, EC 3.1.3.2
   ADP + proton + NMN => ATP + N-Ribosylnicotinamide  (cytosol)
   Genes: BD21_RS02610
   MetaNetX MNXR4644

16. Purine-Nucleoside Phosphorylase, EC 2.4.2.-, 2.4.2.1
   hydrogenphosphate + N-Ribosylnicotinamide <=> proton + Nicotinamide + alpha-D-Ribose 1-phosphate  (cytosol)
   Genes: BD21_RS02580
   KEGG R02294; MetaNetX MNXR103048

17. nicotinamidase, EC 3.5.1.19
   Water + Nicotinamide => Nicotinate + Ammonium  (cytosol)
   Genes: BD21_RS11985
   MetaNetX MNXR83458

18. NAD(P) transhydrogenase (B-specific), EC 1.6.1.1
   Nicotinamide adenine dinucleotide + Nicotinamide adenine dinucleotide phosphate - reduced <=> Nicotinamide adenine dinucleotide - reduced + Nicotinamide adenine dinucleotide phosphate  (cytosol)
   Genes: BD21_RS24885 or BD21_RS11130 or BD21_RS11125
   MetaNetX MNXR3771

Subsystem: NAD metabolism